iCN718 strain model 470.1375: Pantothenate and CoA biosynthesis
Organism: Acinetobacter baumannii strain 470.1375
11 reactions and 10 genes.

reaction | equation | compartment | EC | gene rule | PMID
Acetolactate synthase | H+ + 2 Pyruvate → (S)-2-Acetolactate + CO2 | cytosol | 2.2.1.6 | ABAYE2836 or (ABAYE3239 and ABAYE3240) | -
3-methyl-2-oxobutanoate hydroxymethyltransferase | 3-Methyl-2-oxobutanoate + H2O + 5,10-Methylenetetrahydrofolate → 2-Dehydropantoate + 5,6,7,8-Tetrahydrofolate | cytosol | 2.1.2.11 | ABAYE3175 | -
2-dehydropantoate 2-reductase | 2-Dehydropantoate + H+ + Nicotinamide adenine dinucleotide phosphate - reduced → Nicotinamide adenine dinucleotide phosphate + (R)-Pantoate | cytosol | 1.1.1.169 | ABAYE3238 | -
Pantoate---beta-alanine ligase | Beta-Alanine + ATP C10H12N5O13P3 + (R)-Pantoate → AMP C10H12N5O7P + 2 H+ + (R)-Pantothenate + Diphosphate | cytosol | 6.3.2.1 | ABAYE3174 | -
Pantothenate kinase | ATP C10H12N5O13P3 + (R)-Pantothenate → D-4'-Phosphopantothenate + ADP C10H12N5O10P2 + H+ | cytosol | 2.7.1.33 | ABAYE3016 | -
Phosphopantothenate-cysteine ligase | D-4'-Phosphopantothenate + CTP C9H12N3O14P3 + L-Cysteine → N-((R)-4-Phosphopantothenoyl)-L-cysteine + CMP C9H12N3O8P + H+ + Diphosphate | cytosol | 6.3.2.5 | ABAYE0524 | -
Phosphopantothenoylcysteine decarboxylase | N-((R)-4-Phosphopantothenoyl)-L-cysteine + H+ → CO2 + Pantetheine 4'-phosphate | cytosol | 4.1.1.36 | ABAYE0524 | -
Pantetheine-phosphate adenylyltransferase | ATP C10H12N5O13P3 + H+ + Pantetheine 4'-phosphate → Dephospho-CoA + Diphosphate | cytosol | 2.7.7.3 | ABAYE2969 | -
Dephospho-CoA kinase | ATP C10H12N5O13P3 + Dephospho-CoA → ADP C10H12N5O10P2 + Coenzyme A + H+ | cytosol | 2.7.1.24 | ABAYE3447 | -
ATP:pantothenoyl-L-cysteine 4'-phosphotransferase | ATP C10H12N5O13P3 + N-Pantothenoylcysteine → N-((R)-4-Phosphopantothenoyl)-L-cysteine + ADP C10H12N5O10P2 + H+ | cytosol | 2.7.1.33 | ABAYE3016 | -
ATP:pantetheine 4'-phosphotransferase | ATP C10H12N5O13P3 + Pantetheine → ADP C10H12N5O10P2 + H+ + Pantetheine 4'-phosphate | cytosol | 2.7.1.33, 2.7.1.34 | ABAYE3016 | -

Genes: ABAYE2836, ABAYE3239, ABAYE3240, ABAYE3175, ABAYE3238, ABAYE3174, ABAYE3016, ABAYE0524, ABAYE2969, ABAYE3447